One subsystem of Generated by homology with MetaCyc database (JunGeng/Microbiota-D3), a genome-scale metabolic model of Veillonella sp. oral taxon 158 str. F0412: 3 reactions and 3 genes.

reaction | equation | compartment | EC | gene rule | PMID
phosphohexose isomerase;phosphoglucose isomerase;glucose-6-phosphate isomerase;Glucose-6-phosphate isomerase;glucose 6-phosphate isomerase | D-glucose-6-phosphate ⇌ beta-D-fructofuranose 6-phosphate | system | 5.3.1.9 | WP_009372081.1 | -
UDP-N-acetylglucosamine pyrophosphorylase;N-acetylglucosamine-1-phosphate uridylyltransferase;N-acetylglucosamine-1-phosphate uridyltransferase;UDP-N-acetylglucosamine diphosphorylase | N-acetyl-alpha-D-glucosamine 1-phosphate + H+ + UTP → diphosphate + UDP-N-acetyl-alpha-D-glucosamine | system | 2.7.7.23 | WP_009351409.1 | -
UDP-N-acetylglucosamine C4-epimerase;UDP-N-acetylgalactosamine 4-epimerase;UDP-N-acetylglucosamine 4-epimerase;UDP-N-acetylglucosamine 4'-epimerase;UDP-N-acetyl-glucosamine 4-epimerase | UDP-N-acetyl-alpha-D-glucosamine ⇌ UDP-N-acetyl-alpha-D-galactosamine | system | 5.1.3.7 | WP_009372108.1 | -

Subsystem: UDP-N-acetyl-D-galactosamine biosynthesis II